One subsystem of Skeletal Muscle ['T1(81446)'] (ACabbia/tissueModels-distance), a genome-scale metabolic model of an organism or community that the file does not name: 20 reactions and 22 genes.
The model file names no subsystems; reactions are grouped by the subsystem or pathway that their identifiers have in BiGG, VMH, KEGG or MetaCyc, so a group may be only a fragment of its pathway.

reaction | equation | compartment | EC | gene rule | PMID
dihydrofolate reductase | dihydrofolate(2-) + H+ + NADPH(4-) <=> NADP(3-) + (6S)-5,6,7,8-tetrahydrofolate(2-) | cytoplasm | 1.5.1.3 | HGNC:2861 | -
dephospho-CoA kinase | ATP(4-) + 3'-dephospho-CoA(2-) => ADP(3-) + coenzyme A(4-) + H+ | cytoplasm | 2.7.1.24 | HGNC:29932 | -
Gamma-glutamylcysteine synthetase | ATP(4-) + L-cysteine + L-glutamate(1-) => ADP(3-) + L-gamma-glutamyl-L-cysteinate(1-) + H+ + phosphate | cytoplasm | 6.3.2.2 | HGNC:4311 and HGNC:4312 | -
glutathione synthetase | ATP(4-) + L-gamma-glutamyl-L-cysteinate(1-) + glycine => ADP(3-) + glutathionate(1-) + H+ + phosphate | cytoplasm | 6.3.2.3 | HGNC:4624 | -
NAD nucleosidase | H2O + NAD(1-) => ADP-D-ribose(2-) + H+ + nicotinamide | cytoplasm | 3.2.2.5, 3.2.2.6, 3.5.1.- | - | -
pantothenate kinase | ATP(4-) + pantothenic acid => (R)-4'-phosphonatopantothenate(3-) + ADP(3-) + H+ | cytoplasm | 2.7.1.33 | HGNC:15894 or HGNC:19365 or HGNC:19366 or HGNC:8598 | -
porphobilinogen synthase | 2 5-aminolevulinic acid => 2 H2O + H+ + porphobilinogen(1-) | cytoplasm | 4.2.1.24 | HGNC:395 | -
hydroxymethylbilane synthase | H2O + 4 porphobilinogen(1-) => preuroporphyrinogen(8-) + 4 ammonium | cytoplasm | 2.5.1.61, 4.3.1.8 | HGNC:4982 | -
uroporphyrinogen-III synthase | preuroporphyrinogen(8-) => H2O + uroporphyrinogen III(8-) | cytoplasm | 4.2.1.75 | HGNC:12592 | -
uroporphyrinogen decarboxylase (uroporphyrinogen III) | 4 H+ + uroporphyrinogen III(8-) => 4 CO2 + coproporphyrinogen III(4-) | cytoplasm | 4.1.1.37 | HGNC:12591 | -
coproporphyrinogen oxidase (O2 required) | coproporphyrinogen III(4-) + 2 H+ + dioxygen => 2 CO2 + 2 H2O + protoporphyrinogen(2-) | cytoplasm | 1.3.3.3 | HGNC:2321 | -
phosphopantothenoylcysteine decarboxylase | N-[(R)-4-phosphonatopantothenoyl]-L-cysteinate(3-) + H+ => CO2 + pantetheine 4'-phosphate(2-) | cytoplasm | 4.1.1.36 | HGNC:28107 | -
pyridoxamine kinase | ATP(4-) + pyridoxaminium(1+) => ADP(3-) + H+ + pyridoxamine 5'-phosphate(1-) | cytoplasm | 2.7.1.35 | HGNC:8819 | -
pyridoxine kinase | ATP(4-) + pyridoxine => ADP(3-) + H+ + pyridoxine 5'-phosphate(2-) | cytoplasm | 2.7.1.35 | HGNC:8819 | -
Pyridoxal 5-phosphate phosphatase | H2O + pyridoxal 5'-phosphate(2-) => phosphate + pyridoxal | cytoplasm | 3.1.3.74 | HGNC:30259 | -
riboflavin kinase | ATP(4-) + riboflavin => ADP(3-) + FMN(3-) + H+ | cytoplasm | 2.7.1.26 | HGNC:30324 | -
ribosylnicotinamide kinase | ATP(4-) + N-ribosylnicotinamide => ADP(3-) + H+ + NMN(-) | cytoplasm | 2.7.1.22 | HGNC:26057 | -
isopentenyl-diphosphate D-isomerase | isopentenyl diphosphate(3-) <=> prenyl diphosphate(3-) | cytoplasm | 5.3.3.2 | HGNC:23487 or HGNC:5387 | -
dimethylallyltranstransferase | prenyl diphosphate(3-) + isopentenyl diphosphate(3-) => geranyl diphosphate(3-) + diphosphate(3-) | cytoplasm | 2.5.1.1 | HGNC:4249 | -
geranyltranstransferase | geranyl diphosphate(3-) + isopentenyl diphosphate(3-) => 2-trans,6-trans-farnesyl diphosphate(3-) + diphosphate(3-) | cytoplasm | 2.5.1.10 | HGNC:4249 | -

Subsystem: Cofactor and Prosthetic Group Biosynthesis